A KEGG organism pathway
Organism: Bordetella genomosp. 8 (Prokaryotes > Bacteria > Betaproteobacteria > Bordetella)
Projected from a reference pathway through KEGG orthologs, so not all of it need apply to this organism.

Reaction sequence 1
1) beta-D-Glucose 6-phosphate => D-Glucono-1,5-lactone 6-phosphate. beta-D-Glucose 6-phosphate + NADP+ <=> D-Glucono-1,5-lactone 6-phosphate + NADPH + H+ (R02736, EC 1.1.1.363, 1.1.1.49). Catalysed by glucose-6-phosphate 1-dehydrogenase: CAL12_22850. Alternatively: beta-D-Glucose 6-phosphate + NAD+ <=> D-Glucono-1,5-lactone 6-phosphate + NADH + H+ (R10907, EC 1.1.1.363). Catalysed by glucose-6-phosphate 1-dehydrogenase: CAL12_22850.
2) D-Glucono-1,5-lactone 6-phosphate => 6-Phospho-D-gluconate. D-Glucono-1,5-lactone 6-phosphate + H2O <=> 6-Phospho-D-gluconate (R02035, EC 3.1.1.31). Catalysed by 6-phosphogluconolactonase: CAL12_22860; 6-phosphogluconolactonase: CAL12_02115, CAL12_22890.
3) 6-Phospho-D-gluconate => D-Ribulose 5-phosphate. 6-Phospho-D-gluconate + NADP+ <=> D-Ribulose 5-phosphate + CO2 + NADPH + H+ (R01528, EC 1.1.1.44). Catalysed by 6-phosphogluconate dehydrogenase: CAL12_22845. Alternatively: 6-Phospho-D-gluconate + NAD+ <=> D-Ribulose 5-phosphate + CO2 + NADH + H+ (R10221, EC 1.1.1.343). Catalysed by 6-phosphogluconate dehydrogenase: CAL12_22845.
4) D-Ribulose 5-phosphate <=> D-Xylulose 5-phosphate (R01529, EC 5.1.3.1). Catalysed by ribulose-phosphate 3-epimerase: CAL12_26095.
5) From the product of step 3: D-Ribulose 5-phosphate <=> D-Ribose 5-phosphate. D-Ribose 5-phosphate <=> D-Ribulose 5-phosphate (R01056, EC 5.3.1.6). Catalysed by ribose 5-phosphate isomerase A: CAL12_18025.
6) D-Ribose 5-phosphate + D-Xylulose 5-phosphate <=> Sedoheptulose 7-phosphate + D-Glyceraldehyde 3-phosphate. Sedoheptulose 7-phosphate + D-Glyceraldehyde 3-phosphate <=> D-Ribose 5-phosphate + D-Xylulose 5-phosphate (R01641, EC 2.2.1.1). Catalysed by transketolase: CAL12_05010, CAL12_22835, CAL12_26865, CAL12_26870.
7) Sedoheptulose 7-phosphate + D-Glyceraldehyde 3-phosphate <=> D-Erythrose 4-phosphate + D-Fructose 6-phosphate (R08575, EC 2.2.1.2). Catalysed by transaldolase / glucose-6-phosphate isomerase: CAL12_22840.
8) D-Erythrose 4-phosphate + D-Xylulose 5-phosphate <=> D-Fructose 6-phosphate + D-Glyceraldehyde 3-phosphate. D-Fructose 6-phosphate + D-Glyceraldehyde 3-phosphate <=> D-Erythrose 4-phosphate + D-Xylulose 5-phosphate (R01067, EC 2.2.1.1). Catalysed by transketolase: CAL12_05010, CAL12_22835, CAL12_26865, CAL12_26870.
9) D-Fructose 6-phosphate <=> alpha-D-Glucose 6-phosphate. alpha-D-Glucose 6-phosphate <=> D-Fructose 6-phosphate (R13199, EC 5.3.1.9). Catalysed by transaldolase / glucose-6-phosphate isomerase: CAL12_22840.
10) alpha-D-Glucose 6-phosphate <=> beta-D-Glucose 6-phosphate (R02739, EC 5.3.1.9). Catalysed by transaldolase / glucose-6-phosphate isomerase: CAL12_22840.

Reaction sequence 2
1) Acetyl-CoA + Oxaloacetate <=> Citrate. Citrate + CoA <=> Acetyl-CoA + H2O + Oxaloacetate (R00351, EC 2.3.3.1, 2.3.3.5). Catalysed by citrate synthase: CAL12_04520, CAL12_13275, CAL12_13935, CAL12_19240, CAL12_21750, CAL12_24165, CAL12_24605; 2-methylcitrate synthase: CAL12_19290.
2) Citrate => Isocitrate. Citrate <=> cis-Aconitate + H2O (R01325, EC 4.2.1.3). Catalysed by aconitate hydratase: CAL12_04540, CAL12_08165; aconitate hydratase 2 / 2-methylisocitrate dehydratase: CAL12_19405; aconitate hydratase A / 2-methylisocitrate dehydratase: CAL12_04540, CAL12_08165, CAL12_22885. Then: Isocitrate <=> cis-Aconitate + H2O (R01900, EC 4.2.1.3). Catalysed by aconitate hydratase: CAL12_04540, CAL12_08165; aconitate hydratase 2 / 2-methylisocitrate dehydratase: CAL12_19405; aconitate hydratase A / 2-methylisocitrate dehydratase: CAL12_04540, CAL12_08165, CAL12_22885. Alternatively: Citrate <=> Isocitrate (R01324, EC 4.2.1.3). Catalysed by aconitate hydratase: CAL12_04540, CAL12_08165; aconitate hydratase 2 / 2-methylisocitrate dehydratase: CAL12_19405; aconitate hydratase A / 2-methylisocitrate dehydratase: CAL12_04540, CAL12_08165, CAL12_22885.
3) Isocitrate => 2-Oxoglutarate. Isocitrate + NADP+ <=> Oxalosuccinate + NADPH + H+ (R01899, EC 1.1.1.42). Catalysed by isocitrate dehydrogenase: CAL12_01480, CAL12_21675. Then: Oxalosuccinate <=> 2-Oxoglutarate + CO2 (R00268, EC 1.1.1.42). Catalysed by isocitrate dehydrogenase: CAL12_01480, CAL12_21675. Alternatively: Isocitrate + NADP+ <=> 2-Oxoglutarate + CO2 + NADPH + H+ (R00267, EC 1.1.1.42). Catalysed by isocitrate dehydrogenase: CAL12_01480, CAL12_21675.
4) 2-Oxoglutarate + Enzyme N6-(lipoyl)lysine => [Dihydrolipoyllysine-residue succinyltransferase] S-succinyldihydrolipoyllysine. 2-Oxoglutarate + Thiamin diphosphate <=> 3-Carboxy-1-hydroxypropyl-ThPP + CO2 (R00621, EC 1.2.4.2). Catalysed by 2-oxoglutarate dehydrogenase E1 component: CAL12_19220. Then: 3-Carboxy-1-hydroxypropyl-ThPP + Enzyme N6-(lipoyl)lysine <=> [Dihydrolipoyllysine-residue succinyltransferase] S-succinyldihydrolipoyllysine + Thiamin diphosphate (R03316, EC 1.2.4.2). Catalysed by 2-oxoglutarate dehydrogenase E1 component: CAL12_19220. Alternatively: 2-Oxoglutarate + Enzyme N6-(lipoyl)lysine <=> [Dihydrolipoyllysine-residue succinyltransferase] S-succinyldihydrolipoyllysine + CO2 (R01700, EC 1.2.4.2). Catalysed by 2-oxoglutarate dehydrogenase E1 component: CAL12_19220.
5) [Dihydrolipoyllysine-residue succinyltransferase] S-succinyldihydrolipoyllysine => Succinyl-CoA + Enzyme N6-(dihydrolipoyl)lysine. Succinyl-CoA + Enzyme N6-(dihydrolipoyl)lysine <=> CoA + [Dihydrolipoyllysine-residue succinyltransferase] S-succinyldihydrolipoyllysine (R02570, EC 2.3.1.61). Catalysed by 2-oxoglutarate dehydrogenase E2 component (dihydrolipoamide succinyltransferase): CAL12_19215.
6) Enzyme N6-(dihydrolipoyl)lysine => Enzyme N6-(lipoyl)lysine. Enzyme N6-(dihydrolipoyl)lysine + NAD+ <=> Enzyme N6-(lipoyl)lysine + NADH + H+ (R07618, EC 1.8.1.4). Catalysed by dihydrolipoyl dehydrogenase: CAL12_11695, CAL12_11750, CAL12_19210.
7) Succinyl-CoA <=> Succinate. ATP + Succinate + CoA <=> ADP + Orthophosphate + Succinyl-CoA (R00405, EC 6.2.1.5). Catalysed by succinyl-CoA synthetase alpha subunit: CAL12_09505; succinyl-CoA synthetase beta subunit: CAL12_09500.
8) Succinate <=> Fumarate. Quinone + Succinate <=> Hydroquinone + Fumarate (R02164, EC 1.3.5.1). Catalysed by succinate dehydrogenase flavoprotein subunit: CAL12_19255; succinate dehydrogenase iron-sulfur subunit: sdhB (CAL12_19250); succinate dehydrogenase cytochrome b subunit: CAL12_19265; succinate dehydrogenase membrane anchor subunit: CAL12_19260; succinate dehydrogenase flavoprotein subunit: CAL12_07845; succinate dehydrogenase iron-sulfur subunit: CAL12_07815; succinate dehydrogenase subunit C: CAL12_07820; succinate dehydrogenase subunit D: CAL12_07825.
9) Fumarate <=> (S)-Malate. (S)-Malate <=> Fumarate + H2O (R01082, EC 4.2.1.2). Catalysed by fumarate hydratase, class I: CAL12_06365, CAL12_13095; fumarate hydratase, class II: CAL12_06420.
10) (S)-Malate <=> Oxaloacetate. (S)-Malate + NAD+ <=> Oxaloacetate + NADH + H+ (R00342, EC 1.1.1.37). Catalysed by malate dehydrogenase: CAL12_19285.

Reaction sequence 3
1) Glycerone phosphate <=> D-Glyceraldehyde 3-phosphate. D-Glyceraldehyde 3-phosphate <=> Glycerone phosphate (R01015, EC 5.3.1.1). Catalysed by triosephosphate isomerase (TIM): CAL12_20040.
2) D-Glyceraldehyde 3-phosphate <=> 3-Phospho-D-glyceroyl phosphate. D-Glyceraldehyde 3-phosphate + Orthophosphate + NAD+ <=> 3-Phospho-D-glyceroyl phosphate + NADH + H+ (R01061, EC 1.2.1.12). Catalysed by glyceraldehyde 3-phosphate dehydrogenase (phosphorylating): CAL12_05015.
3) 3-Phospho-D-glyceroyl phosphate <=> 3-Phospho-D-glycerate. ATP + 3-Phospho-D-glycerate <=> ADP + 3-Phospho-D-glyceroyl phosphate (R01512, EC 2.7.2.3). Catalysed by phosphoglycerate kinase: CAL12_05020.
4) 3-Phospho-D-glycerate <=> 2-Phospho-D-glycerate. 2-Phospho-D-glycerate <=> 3-Phospho-D-glycerate (R01518, EC 5.4.2.11). Catalysed by 2,3-bisphosphoglycerate-dependent phosphoglycerate mutase: gpmA (CAL12_26190); 2,3-bisphosphoglycerate-dependent phosphoglycerate mutase: CAL12_06520.
5) 2-Phospho-D-glycerate <=> Phosphoenolpyruvate. 2-Phospho-D-glycerate <=> Phosphoenolpyruvate + H2O (R00658, EC 4.2.1.11). Catalysed by enolase 1/2/3: CAL12_08650.
6) Phosphoenolpyruvate => Pyruvate. ATP + Pyruvate <=> ADP + Phosphoenolpyruvate (R00200, EC 2.7.1.40). Catalysed by pyruvate kinase: CAL12_06310.

Reaction sequence 4 (genes listed for only part of it)
1) Oxaloacetate + Propanoyl-CoA <=> 2-Methylcitrate. 2-Methylcitrate + CoA <=> Propanoyl-CoA + Oxaloacetate + H2O (R00931, EC 2.3.3.5). Catalysed by 2-methylcitrate synthase: CAL12_19290.
2) 2-Methylcitrate => 2-Methyl-trans-aconitate. Reaction R11263. No gene is listed for this step.
3) 2-Methyl-trans-aconitate <=> (Z)-But-2-ene-1,2,3-tricarboxylate (R11264, EC 5.3.3.-). Catalysed by 2-methylaconitate isomerase: CAL12_20755, CAL12_21335.
* Alternative to steps 2-3: 2-Methylcitrate => (Z)-But-2-ene-1,2,3-tricarboxylate. 2-Methylcitrate <=> (Z)-But-2-ene-1,2,3-tricarboxylate + H2O (R04424, EC 4.2.1.79). Catalysed by 2-methylcitrate dehydratase: CAL12_16220, CAL12_19295.
4) (Z)-But-2-ene-1,2,3-tricarboxylate <=> (2S,3R)-3-Hydroxybutane-1,2,3-tricarboxylate. (2S,3R)-3-Hydroxybutane-1,2,3-tricarboxylate <=> (Z)-But-2-ene-1,2,3-tricarboxylate + H2O (R04425, EC 4.2.1.99). Catalysed by aconitate hydratase 2 / 2-methylisocitrate dehydratase: CAL12_19405; aconitate hydratase A / 2-methylisocitrate dehydratase: CAL12_04540, CAL12_08165, CAL12_22885.
5) (2S,3R)-3-Hydroxybutane-1,2,3-tricarboxylate <=> Succinate. (2S,3R)-3-Hydroxybutane-1,2,3-tricarboxylate <=> Pyruvate + Succinate (R00409, EC 4.1.3.30). Catalysed by methylisocitrate lyase: CAL12_21880.
6) Succinate <=> Fumarate. Reaction R02164 (CAL12_19255, sdhB, CAL12_19265, CAL12_19260, CAL12_07845, CAL12_07815, CAL12_07820, CAL12_07825), as in step 8 of reaction sequence 2.
7) Fumarate <=> (S)-Malate. Reaction R01082 (CAL12_06365, CAL12_13095, CAL12_06420), as in step 9 of reaction sequence 2.
8) (S)-Malate <=> Oxaloacetate. Reaction R00342 (CAL12_19285), as in step 10 of reaction sequence 2.

Reaction sequence 5
1) Glycine + Lipoylprotein <=> [Protein]-S8-aminomethyldihydrolipoyllysine + CO2 (R03425, EC 1.4.4.2). Catalysed by glycine cleavage system P protein (glycine dehydrogenase): CAL12_02660.
2) [Protein]-S8-aminomethyldihydrolipoyllysine + Tetrahydrofolate <=> Dihydrolipoylprotein + 5,10-Methylenetetrahydrofolate + Ammonia (R04125, EC 2.1.2.10). Catalysed by glycine cleavage system T protein (aminomethyltransferase): CAL12_02650.
3) Dihydrolipoylprotein => Lipoylprotein. Dihydrolipoylprotein + NAD+ <=> Lipoylprotein + NADH + H+ (R03815, EC 1.8.1.4). Catalysed by dihydrolipoyl dehydrogenase: CAL12_11695, CAL12_11750, CAL12_19210.
4) From the substrate of step 2: Glycine + Tetrahydrofolate => Ammonia + 5,10-Methylenetetrahydrofolate. Glycine + Tetrahydrofolate + NAD+ <=> 5,10-Methylenetetrahydrofolate + Ammonia + CO2 + NADH + H+ (R01221, EC 1.4.1.27). Catalysed by glycine cleavage system P protein (glycine dehydrogenase): CAL12_02660; dihydrolipoyl dehydrogenase: CAL12_11695, CAL12_11750, CAL12_19210; glycine cleavage system T protein (aminomethyltransferase): CAL12_02650; glycine cleavage system H protein: CAL12_02655.

Reaction sequence 6
1) 3-Phospho-D-glycerate => 3-Phosphonooxypyruvate. 3-Phospho-D-glycerate + NAD+ <=> 3-Phosphonooxypyruvate + NADH + H+ (R01513, EC 1.1.1.95). Catalysed by D-3-phosphoglycerate dehydrogenase / 2-oxoglutarate reductase: CAL12_04090, CAL12_13400, CAL12_14800, CAL12_18200, CAL12_18810, CAL12_24055, CAL12_25610.
2) 3-Phosphonooxypyruvate => O-Phospho-L-serine. O-Phospho-L-serine + 2-Oxoglutarate <=> 3-Phosphonooxypyruvate + L-Glutamate (R04173, EC 2.6.1.52). Catalysed by phosphoserine aminotransferase: CAL12_18945.
3) O-Phospho-L-serine => L-Serine. O-Phospho-L-serine + H2O <=> L-Serine + Orthophosphate (R00582, EC 3.1.3.3). Catalysed by phosphoserine phosphatase: CAL12_19615.

Reaction sequence 7 (genes listed for only part of it)
1) CO2 + D-Ribulose 1,5-bisphosphate => 3-Phospho-D-glycerate. Reaction R00024. No gene is listed for this step.
2) 3-Phospho-D-glycerate <=> 3-Phospho-D-glyceroyl phosphate. Reaction R01512 (CAL12_05020), as in step 3 of reaction sequence 3.
3) 3-Phospho-D-glyceroyl phosphate <=> D-Glyceraldehyde 3-phosphate. Reaction R01061 (CAL12_05015), as in step 2 of reaction sequence 3.
4) D-Glyceraldehyde 3-phosphate <=> Glycerone phosphate. Reaction R01015 (CAL12_20040), as in step 1 of reaction sequence 3.
5) D-Glyceraldehyde 3-phosphate + Glycerone phosphate <=> D-Fructose 1,6-bisphosphate. D-Fructose 1,6-bisphosphate <=> Glycerone phosphate + D-Glyceraldehyde 3-phosphate (R01068, EC 4.1.2.13). Catalysed by fructose-bisphosphate aldolase, class II: CAL12_05210.
6) D-Fructose 1,6-bisphosphate => D-Fructose 6-phosphate. D-Fructose 1,6-bisphosphate + H2O <=> D-Fructose 6-phosphate + Orthophosphate (R00762, EC 3.1.3.11). Catalysed by fructose-1,6-bisphosphatase I: CAL12_17805.
7) D-Fructose 6-phosphate + D-Glyceraldehyde 3-phosphate <=> D-Erythrose 4-phosphate + D-Xylulose 5-phosphate. Reaction R01067 (CAL12_05010, CAL12_22835, CAL12_26865, CAL12_26870), as in step 8 of reaction sequence 1.
8) D-Erythrose 4-phosphate + Glycerone phosphate => Sedoheptulose 1,7-bisphosphate. Sedoheptulose 1,7-bisphosphate <=> Glycerone phosphate + D-Erythrose 4-phosphate (R01829, EC 4.1.2.13). Catalysed by fructose-bisphosphate aldolase, class II: CAL12_05210.
9) From the product of step 7: D-Erythrose 4-phosphate + D-Fructose 6-phosphate <=> Sedoheptulose 7-phosphate + D-Glyceraldehyde 3-phosphate. Reaction R08575 (CAL12_22840), as in step 7 of reaction sequence 1.
10) From the product of step 8: Sedoheptulose 1,7-bisphosphate => Sedoheptulose 7-phosphate. Reaction R01845. No gene is listed for this step.
11) Sedoheptulose 7-phosphate + D-Glyceraldehyde 3-phosphate <=> D-Ribose 5-phosphate + D-Xylulose 5-phosphate. Reaction R01641 (CAL12_05010, CAL12_22835, CAL12_26865, CAL12_26870), as in step 6 of reaction sequence 1.
12) D-Ribose 5-phosphate <=> D-Ribulose 5-phosphate. Reaction R01056 (CAL12_18025), as in step 5 of reaction sequence 1.
13) From the product of step 11: D-Xylulose 5-phosphate <=> D-Ribulose 5-phosphate. Reaction R01529 (CAL12_26095), as in step 4 of reaction sequence 1.
14) D-Ribulose 5-phosphate => D-Ribulose 1,5-bisphosphate. Reaction R01523. No gene is listed for this step.

Reaction sequence 8 (genes listed for only part of it)
1) D-Ribulose 1,5-bisphosphate => 2-Phosphoglycolate + 3-Phospho-D-glycerate. Reaction R03140. No gene is listed for this step.
2) 2-Phosphoglycolate => Glycolate. Reaction R01334. No gene is listed for this step.
3) Glycolate + Oxygen => Glyoxylate + Hydrogen peroxide. Reaction R00475. No gene is listed for this step.
4) Hydrogen peroxide => Oxygen. 2 Hydrogen peroxide <=> Oxygen + 2 H2O (R00009, EC 1.11.1.6). Catalysed by catalase: CAL12_06715, CAL12_19925.
5) From the product of step 3: Glyoxylate + L-Glutamate => 2-Oxoglutarate + Glycine. Glycine + 2-Oxoglutarate <=> Glyoxylate + L-Glutamate (R00372, EC 2.6.1.44). Catalysed by alanine-glyoxylate transaminase / serine-glyoxylate transaminase / serine-pyruvate transaminase: CAL12_24205.
* Alternative to step 5: Glyoxylate => Glycine. L-Alanine + Glyoxylate <=> Pyruvate + Glycine (R00369, EC 2.6.1.44). Catalysed by alanine-glyoxylate transaminase / serine-glyoxylate transaminase / serine-pyruvate transaminase: CAL12_24205.
6) Glycine => L-Serine. 5,10-Methylenetetrahydrofolate + Glycine + H2O <=> Tetrahydrofolate + L-Serine (R00945, EC 2.1.2.1). Catalysed by glycine hydroxymethyltransferase: glyA (CAL12_24705).
7) L-Serine + Glyoxylate <=> Hydroxypyruvate + Glycine (R00588, EC 2.6.1.45). Catalysed by alanine-glyoxylate transaminase / serine-glyoxylate transaminase / serine-pyruvate transaminase: CAL12_24205.
8) Hydroxypyruvate => D-Glycerate. Reaction R01388 or R01392. No gene is listed for this step.
9) D-Glycerate => 3-Phospho-D-glycerate. Reaction R01514. No gene is listed for this step.
10) From the product of step 7: Glycine => Ammonia. Reaction R01221 (CAL12_02660, CAL12_11695, CAL12_11750, CAL12_19210, CAL12_02650, CAL12_02655), as in step 4 of reaction sequence 5.

Reaction sequence 9 (genes listed for only part of it)
1) D-Gluconic acid => 2-Dehydro-3-deoxy-D-gluconate. Reaction R01538. No gene is listed for this step.
2) 2-Dehydro-3-deoxy-D-gluconate => 2-Dehydro-3-deoxy-6-phospho-D-gluconate. ATP + 2-Dehydro-3-deoxy-D-gluconate <=> ADP + 2-Dehydro-3-deoxy-6-phospho-D-gluconate (R01541, EC 2.7.1.45). Catalysed by 2-dehydro-3-deoxygluconokinase: CAL12_05450.
3) 2-Dehydro-3-deoxy-6-phospho-D-gluconate <=> D-Glyceraldehyde 3-phosphate + Pyruvate (R05605, EC 4.1.2.14). Catalysed by 2-dehydro-3-deoxyphosphogluconate aldolase / (4S)-4-hydroxy-2-oxoglutarate aldolase: CAL12_05445.
4) D-Glyceraldehyde 3-phosphate <=> 3-Phospho-D-glyceroyl phosphate. Reaction R01061 (CAL12_05015), as in step 2 of reaction sequence 3.
5) 3-Phospho-D-glyceroyl phosphate <=> 3-Phospho-D-glycerate. Reaction R01512 (CAL12_05020), as in step 3 of reaction sequence 3.

Reaction sequence 10 (genes listed for only part of it)
1) Phosphoenolpyruvate => Oxaloacetate. Orthophosphate + Oxaloacetate <=> H2O + Phosphoenolpyruvate + CO2 (R00345, EC 4.1.1.31). Catalysed by phosphoenolpyruvate carboxylase: CAL12_11140.
2) Oxaloacetate <=> (S)-Malate. Reaction R00343. No gene is listed for this step.
3) (S)-Malate <=> Pyruvate + CO2. (S)-Malate + NADP+ <=> Pyruvate + CO2 + NADPH + H+ (R00216, EC 1.1.1.40). Catalysed by malate dehydrogenase (oxaloacetate-decarboxylating)(NADP+): CAL12_04995, CAL12_19225.
4) Pyruvate => Phosphoenolpyruvate. Reaction R00206. No gene is listed for this step.

Further reactions
* Acetyl-CoA => Malonyl-CoA. ATP + Acetyl-CoA + HCO3- <=> ADP + Orthophosphate + Malonyl-CoA (R00742, EC 6.4.1.2). Catalysed by acetyl-CoA carboxylase, biotin carboxylase subunit: CAL12_24865; acetyl-CoA carboxylase carboxyl transferase subunit alpha: CAL12_07620; acetyl-CoA carboxylase carboxyl transferase subunit beta: CAL12_08270; acetyl-CoA carboxylase biotin carboxyl carrier protein: CAL12_24870.
* 3-Hydroxypropionyl-CoA => Propenoyl-CoA. 3-Hydroxypropionyl-CoA <=> Propenoyl-CoA + H2O (R03045, EC 4.2.1.116). Catalysed by 3-hydroxypropionyl-coenzyme A dehydratase: CAL12_16285.
* 3-Methylfumaryl-CoA => (3S)-Citramalyl-CoA. 3-Methylfumaryl-CoA + H2O <=> (3S)-Citramalyl-CoA (R09282, EC 4.2.1.153). Catalysed by 3-methylfumaryl-CoA hydratase: CAL12_00050.
* Crotonoyl-CoA <=> (S)-3-Hydroxybutanoyl-CoA. (S)-3-Hydroxybutanoyl-CoA <=> Crotonoyl-CoA + H2O (R03026, EC 4.2.1.150). Catalysed by short-chain-enoyl-CoA hydratase: CAL12_14040, CAL12_24185.
* (S)-3-Hydroxybutanoyl-CoA <=> Acetoacetyl-CoA. (S)-3-Hydroxybutanoyl-CoA + NAD+ <=> Acetoacetyl-CoA + NADH + H+ (R01975, EC 1.1.1.35). Catalysed by 3-hydroxyacyl-CoA dehydrogenase: CAL12_27040.
* Acetoacetyl-CoA <=> Acetyl-CoA. 2 Acetyl-CoA <=> CoA + Acetoacetyl-CoA (R00238, EC 2.3.1.9). Catalysed by acetyl-CoA C-acetyltransferase: CAL12_00535, CAL12_01425, CAL12_04410, CAL12_08805.
* Pyruvate => Phosphoenolpyruvate. ATP + Pyruvate + H2O <=> AMP + Phosphoenolpyruvate + Orthophosphate (R00199, EC 2.7.9.2). Catalysed by pyruvate, water dikinase: CAL12_12200.
* Acetoacetyl-CoA <=> (R)-3-Hydroxybutanoyl-CoA. (R)-3-Hydroxybutanoyl-CoA + NADP+ <=> Acetoacetyl-CoA + NADPH + H+ (R01977, EC 1.1.1.36). Catalysed by acetoacetyl-CoA reductase: CAL12_19160.
* (R)-3-Hydroxybutanoyl-CoA <=> Crotonoyl-CoA. (R)-3-Hydroxybutanoyl-CoA <=> Crotonoyl-CoA + H2O (R03027, EC 4.2.1.55). Catalysed by 3-hydroxybutyryl-CoA dehydratase: CAL12_01455, CAL12_01460.
* alpha-D-Glucose => alpha-D-Glucose 6-phosphate. Polyphosphate + alpha-D-Glucose <=> Polyphosphate + alpha-D-Glucose 6-phosphate (R02189, EC 2.7.1.63). Catalysed by polyphosphate glucokinase: CAL12_22830.
* Acetate <=> Acetyl phosphate. ATP + Acetate <=> ADP + Acetyl phosphate (R00315, EC 2.7.2.1). Catalysed by acetate kinase: CAL12_21345.
* Acetate => Acetyl-CoA. ATP + Acetate + CoA <=> AMP + Diphosphate + Acetyl-CoA (R00235, EC 6.2.1.1). Catalysed by acetyl-CoA synthetase: CAL12_08540, CAL12_08675, CAL12_21650.
* 10-Formyltetrahydrofolate => 5,10-Methenyltetrahydrofolate. 5,10-Methenyltetrahydrofolate + H2O <=> 10-Formyltetrahydrofolate + H+ (R01655, EC 3.5.4.9). Catalysed by methylenetetrahydrofolate dehydrogenase (NADP+) / methenyltetrahydrofolate cyclohydrolase: CAL12_06115, CAL12_11725.
* 5,10-Methenyltetrahydrofolate => 5,10-Methylenetetrahydrofolate. 5,10-Methylenetetrahydrofolate + NADP+ <=> 5,10-Methenyltetrahydrofolate + NADPH (R01220, EC 1.5.1.5). Catalysed by methylenetetrahydrofolate dehydrogenase (NADP+) / methenyltetrahydrofolate cyclohydrolase: CAL12_06115, CAL12_11725.
* 5,10-Methylenetetrahydrofolate => 5-Methyltetrahydrofolate. 5-Methyltetrahydrofolate + NAD+ <=> 5,10-Methylenetetrahydrofolate + NADH + H+ (R07168, EC 1.5.1.54). Catalysed by methylenetetrahydrofolate reductase (NADH): CAL12_26610.
* Propanoyl-CoA => Propenoyl-CoA. Electron-transferring flavoprotein + Propanoyl-CoA <=> Reduced electron-transferring flavoprotein + Propenoyl-CoA (R04432, EC 1.3.8.1). Catalysed by butyryl-CoA dehydrogenase: CAL12_24595.
* 3-Oxopropanoate => Acetyl-CoA. 3-Oxopropanoate + CoA + NAD+ <=> Acetyl-CoA + CO2 + NADH + H+ (R00705, EC 1.2.1.18, 1.2.1.27). Catalysed by malonate-semialdehyde dehydrogenase (acetylating) / methylmalonate-semialdehyde dehydrogenase: CAL12_02665, CAL12_08465.
* 3-Oxopropanoate => Acetyl-CoA. 3-Oxopropanoate + CoA + NADP+ <=> Acetyl-CoA + CO2 + NADPH + H+ (R00706, EC 1.2.1.18). Catalysed by malonate-semialdehyde dehydrogenase (acetylating) / methylmalonate-semialdehyde dehydrogenase: CAL12_02665, CAL12_08465.
* L-Serine => O-Acetyl-L-serine. L-Serine + Acetyl-CoA <=> O-Acetyl-L-serine + CoA (R00586, EC 2.3.1.30). Catalysed by serine O-acetyltransferase: CAL12_08045.
* D-Ribose 5-phosphate <=> 5-Phospho-alpha-D-ribose 1-diphosphate. ATP + D-Ribose 5-phosphate <=> AMP + 5-Phospho-alpha-D-ribose 1-diphosphate (R01049, EC 2.7.6.1). Catalysed by ribose-phosphate pyrophosphokinase: CAL12_02800, CAL12_24520.
* 2-Oxoglutarate <=> L-Glutamate. L-Glutamate + NADP+ + H2O <=> 2-Oxoglutarate + Ammonia + NADPH + H+ (R00248, EC 1.4.1.3). Catalysed by glutamate dehydrogenase (NAD(P)+): CAL12_15685.
* (S)-Malate <=> Acetyl-CoA + Glyoxylate. (S)-Malate + CoA <=> Acetyl-CoA + H2O + Glyoxylate (R00472, EC 2.3.3.9). Catalysed by malate synthase: CAL12_09030.
* Pyruvate => Acetyl-CoA. Pyruvate + CoA + NAD+ <=> Acetyl-CoA + CO2 + NADH + H+ (R00209, EC 1.2.1.104). Catalysed by pyruvate dehydrogenase E1 component: CAL12_11740, CAL12_15785; dihydrolipoyl dehydrogenase: CAL12_11695, CAL12_11750, CAL12_19210; pyruvate dehydrogenase E2 component (dihydrolipoyllysine-residue acetyltransferase): CAL12_11745.
* Succinate semialdehyde <=> 4-Hydroxybutanoic acid. 4-Hydroxybutanoic acid + NAD+ <=> Succinate semialdehyde + NADH + H+ (R01644, EC 1.1.1.61). Catalysed by 4-hydroxybutyrate dehydrogenase: CAL12_14520; 4-hydroxybutyrate dehydrogenase / sulfolactaldehyde 3-reductase: CAL12_07435.
* Butanoyl-CoA => Crotonoyl-CoA. Butanoyl-CoA + FAD <=> FADH2 + Crotonoyl-CoA (R01175, EC 1.3.8.1). Catalysed by butyryl-CoA dehydrogenase: CAL12_24595.
* (S)-3-Hydroxybutanoyl-CoA <=> Acetoacetyl-CoA. (S)-3-Hydroxybutanoyl-CoA + NADP+ <=> Acetoacetyl-CoA + NADPH + H+ (R01976, EC 1.1.1.157). Catalysed by 3-hydroxybutyryl-CoA dehydrogenase: CAL12_01765.
* 2-Oxoglutarate => Succinyl-CoA. 2-Oxoglutarate + CoA + NAD+ <=> Succinyl-CoA + CO2 + NADH + H+ (R08549, EC 1.2.1.105). Catalysed by 2-oxoglutarate dehydrogenase E1 component: CAL12_19220; dihydrolipoyl dehydrogenase: CAL12_11695, CAL12_11750, CAL12_19210; 2-oxoglutarate dehydrogenase E2 component (dihydrolipoamide succinyltransferase): CAL12_19215.
* alpha-D-Glucose 6-phosphate <=> beta-D-Fructose 6-phosphate (R02740, EC 5.3.1.9). Catalysed by transaldolase / glucose-6-phosphate isomerase: CAL12_22840.
* L-Serine => Ammonia + Pyruvate. L-Serine <=> Pyruvate + Ammonia (R00220, EC 4.3.1.17, 4.3.1.19). Catalysed by L-serine dehydratase: CAL12_06730; threonine dehydratase: CAL12_20640, CAL12_20900, CAL12_23785, CAL12_25655.
* Formate => CO2. Formate + NAD+ <=> H+ + CO2 + NADH (R00519, EC 1.17.1.9). Catalysed by formate dehydrogenase major subunit: CAL12_19425, CAL12_23960; formate dehydrogenase iron-sulfur subunit: CAL12_23955; formate dehydrogenase subunit delta: CAL12_23970; formate dehydrogenase subunit gamma: CAL12_19435, CAL12_23950.
* D-Gluconic acid => 6-Phospho-D-gluconate. ATP + D-Gluconic acid <=> ADP + 6-Phospho-D-gluconate (R01737, EC 2.7.1.12). Catalysed by gluconokinase: CAL12_19790.
* Formaldehyde => Formate. S-Formylglutathione + H2O <=> Formate + Glutathione (R00527, EC 3.1.2.12). Catalysed by S-formylglutathione hydrolase: CAL12_00935.
* Formaldehyde => Formate. S-(Hydroxymethyl)glutathione + NAD+ <=> S-Formylglutathione + NADH + H+ (R06983, EC 1.1.1.284). Catalysed by S-(hydroxymethyl)glutathione dehydrogenase / alcohol dehydrogenase: CAL12_00930.
* Formamide => Formate + Ammonia. Formamide + H2O <=> Formate + Ammonia (R00524, EC 3.5.1.49). Catalysed by formamidase: CAL12_03815.
* Links beta-D-Glucose and D-Glucono-1,5-lactone. beta-D-Glucose + NAD+ <=> D-Glucono-1,5-lactone + NADH + H+ (R01520, EC 1.1.1.47). Catalysed by glucose 1-dehydrogenase: CAL12_27120.
* D-Glucono-1,5-lactone => D-Gluconic acid. D-Glucono-1,5-lactone + H2O <=> D-Gluconic acid (R01519, EC 3.1.1.17). Catalysed by gluconolactonase: CAL12_00355, CAL12_06975, CAL12_09895, CAL12_13385, CAL12_18495, CAL12_24155.
* Links beta-D-Glucose and D-Glucono-1,5-lactone. beta-D-Glucose + NADP+ <=> D-Glucono-1,5-lactone + NADPH + H+ (R01521, EC 1.1.1.47). Catalysed by glucose 1-dehydrogenase: CAL12_27120.

Name of this pathway: Carbon metabolism - Bordetella genomosp. 8
KEGG pathway bgv01200
Class: Pathway map

Carbon metabolism is the most basic aspect of life. This map presents an overall view of central carbon metabolism, where the number of carbons is shown for each compound denoted by a circle, excluding a cofactor (CoA, CoM, THF, or THMPT) that is replaced by an asterisk. The map contains carbon utilization pathways of glycolysis (map00010), pentose phosphate pathway (map00030), and citrate cycle (map00020), and six known carbon fixation pathways (map00710 and map00720) as well as some pathways of methane metabolism (map00680). The six carbon fixation pathways are: (1) reductive pentose phosphate cycle (Calvin cycle) in plants and cyanobacteria that perform oxygenic photosynthesis, (2) reductive citrate cycle in photosynthetic green sulfur bacteria and some chemolithoautotrophs, (3) 3-hydroxypropionate bi-cycle in photosynthetic green nonsulfur bacteria, two variants of 4-hydroxybutyrate pathways in Crenarchaeota called (4) hydroxypropionate-hydroxybutyrate cycle and (5) dicarboxylate-hydroxybutyrate cycle, and (6) reductive acetyl-CoA pathway in methanogenic bacteria.

Modules complete in this genome
* Serine biosynthesis, glycerate-3P => serine (M00020)
* Citrate cycle, first carbon oxidation, oxaloacetate => 2-oxoglutarate (M00010)
* Citrate cycle, second carbon oxidation, 2-oxoglutarate => oxaloacetate (M00011)
* Glycolysis, core module involving three-carbon compounds (M00002)
* Pentose phosphate pathway (Pentose phosphate cycle) (M00004)
* PRPP biosynthesis, ribose-5P => PRPP (M00005)
* Pentose phosphate pathway, oxidative phase, glucose-6P => ribulose-5P (M00006)
* Pentose phosphate pathway, non-oxidative phase, fructose-6P => ribose-5P (M00007)
* Citrate cycle (TCA cycle, Krebs cycle) (M00009)
* Glycine cleavage system (M00621)
* CAM (Crassulacean acid metabolism), dark (M00168)
* Pyruvate oxidation, pyruvate => acetyl-CoA (M00307)
* Methylcitrate cycle (M00982)
